Aminoacyl-tRNA biosynthesis in Lactiplantibacillus plantarum WCFS1
Subsystem of LPL_RA5 (Devlin-Moyer/macaw), a genome-scale metabolic model of Lactiplantibacillus plantarum WCFS1. It holds 22 reactions and 25 genes.

reaction | equation | compartment | EC | gene rule | PMID
R02918: L-Tyrosine:tRNA(Tyr) ligase (AMP-forming) | ATP + L-Tyrosine + tRNA(Tyr) => Diphosphate + AMP + L-Tyrosyl-tRNA(Tyr) | system | 6.1.1.1 | lp_2807 | -
R03038: L-Alanine:tRNA(Ala) ligase (AMP-forming) | ATP + L-Alanine + tRNA(Ala) => Diphosphate + AMP + L-Alanyl-tRNA | system | 6.1.1.7 | lp_2277 | -
R03646: L-Arginine:tRNA(Arg) ligase (AMP-forming) | ATP + L-Arginine + tRNA(Arg) => Diphosphate + AMP + L-Arginyl-tRNA(Arg) | system | 6.1.1.19 | lp_1391 | -
R03648: L-Asparagine:tRNA(Asn) ligase (AMP-forming) | ATP + L-Asparagine + tRNA(Asn) => Diphosphate + AMP + L-Asparaginyl-tRNA(Asn) | system | 6.1.1.22 | lp_1740 or lp_0956 | -
R04212: Asp-tRNA(Asn):L-glutamine amido-ligase (ADP-forming) | ADP + Orthophosphate + L-Glutamate + L-Asparaginyl-tRNA(Asn) => H2O + ATP + L-Glutamine + L-Aspartyl-tRNA(Asn) | system | 6.3.5.6 | lp_1148 or lp_1149 | -
R03905: Glu-tRNA(Gln):L-glutamine amido-ligase(ADP-forming) | ADP + Orthophosphate + L-Glutamate + Glutaminyl-tRNA <=> H2O + ATP + L-Glutamine + L-Glutamyl-tRNA(Gln) | system | 6.3.5.7 | lp_1148 or lp_1149 | -
R03651: L-Glutamate:tRNA(Gln) ligase (AMP-forming) | ATP + L-Glutamate + tRNA(Gln) <=> Diphosphate + AMP + L-Glutamyl-tRNA(Gln) | system | 6.1.1.24 | lp_0609 | -
R03650: L-Cysteine:tRNA(Cys) ligase (AMP-forming) | ATP + L-Cysteine + tRNA(Cys) => Diphosphate + AMP + L-Cysteinyl-tRNA(Cys) | system | 6.1.1.16 | lp_0610 | -
R03654: glycine:tRNA(Gly) ligase (AMP-forming) | ATP + Glycine + tRNA(Gly) => Diphosphate + AMP + Glycyl-tRNA(Gly) | system | 6.1.1.14 | lp_1965 or lp_1964 | -
R03655: L-Histidine:tRNA(His) ligase (AMP-forming) | ATP + L-Histidine + tRNA(His) => Diphosphate + AMP + L-Histidyl-tRNA(His) | system | 6.1.1.21 | lp_1981 | -
R03656: L-Isoleucine:tRNA(Ile) ligase (AMP-forming) | ATP + L-Isoleucine + tRNA(Ile) => Diphosphate + AMP + L-Isoleucyl-tRNA(Ile) | system | 6.1.1.5 | lp_2187 | -
R03657: L-Leucine:tRNA(Leu) ligase (AMP-forming) | ATP + L-Leucine + tRNA(Leu) => Diphosphate + AMP + L-Leucyl-tRNA | system | 6.1.1.4 | lp_1316 | -
R03658: L-lysine:tRNALys ligase (AMP-forming) | ATP + L-Lysine + tRNA(Lys) => Diphosphate + AMP + L-Lysyl-tRNA | system | 6.1.1.6 | lp_0550 | -
R03659: L-Methionine:tRNAMet ligase (AMP-forming) | ATP + L-Methionine + tRNA(Met) => Diphosphate + AMP + L-Methionyl-tRNA | system | 6.1.1.10 | lp_0454 | -
R03660: L-Phenylalanine:tRNA(Ala) ligase (AMP-forming) | ATP + L-Phenylalanine + tRNA(Phe) => Diphosphate + AMP + L-Phenylalanyl-tRNA(Phe) | system | 6.1.1.20 | lp_1558 or lp_1559 | -
R03661: L-proline:tRNA(Pro) ligase (AMP-forming) | ATP + L-Proline + tRNA(Pro) => Diphosphate + AMP + L-Prolyl-tRNA(Pro) | system | 6.1.1.15 | lp_2048 | -
R03662: L-Serine:tRNA(Ser) ligase (AMP-forming) | ATP + L-Serine + tRNA(Ser) => Diphosphate + AMP + L-Seryl-tRNA(Ser) | system | 6.1.1.11 | lp_1012 or lp_0501 | -
R03663: L-Threonine:tRNA(Thr) ligase (AMP-forming) | ATP + L-Threonine + tRNA(Thr) => Diphosphate + AMP + L-Threonyl-tRNA(Thr) | system | 6.1.1.3 | lp_1514 | -
R03664: L-Tryptophan -tRNA(Trp) ligase (AMP-forming) | ATP + L-Tryptophan + tRNA(Trp) => Diphosphate + AMP + L-Tryptophanyl-tRNA(Trp) | system | 6.1.1.2 | lp_0434 | -
R03665: L-Valine:tRNAVal ligase (AMP-forming) | ATP + L-Valine + tRNA(Val) => Diphosphate + AMP + L-Valyl-tRNA(Val) | system | 6.1.1.9 | lp_2322 | -
R05577: L-Aspartate:tRNA(Asp) ligase (AMP-forming) | ATP + L-Aspartate + tRNA(Asp) => Diphosphate + AMP + L-Aspartyl-tRNA(Asp) | system | 6.1.1.12, 6.1.1.23 | lp_1980 | -
R08218: L-serine:tRNASec ligase (AMP-forming) | ATP + L-Serine + tRNA(Sec) => Diphosphate + AMP + L-Seryl-tRNA(Sec) | system | 6.1.1.11 | lp_1012 or lp_0501 | -

Genes: lp_2807, lp_2277, lp_1391, lp_1740, lp_0956, lp_0610, lp_0609, lp_1965, lp_1964, lp_1981, lp_2187, lp_1316, lp_0550, lp_0454, lp_1558, lp_1559, lp_2048, lp_1012, lp_0501, lp_1514, lp_0434, lp_2322, lp_1148, lp_1149, lp_1980